Lactobacillus plantarum WHE 92 (Tjmoutinho/Lactobacillus): Folate biosynthesis
Organism: Lactiplantibacillus plantarum WHE 92
10 reactions and 11 genes.
The model file names no subsystems; reactions are grouped by the subsystem or pathway that their identifiers have in BiGG, VMH, KEGG or MetaCyc, so a group may be only a fragment of its pathway.

1. 2-amino-4-hydroxy-6-(D-erythro-1,2,3-trihydroxypropyl)-7,8-dihydropteridine glycolaldehyde-lyase (rxn02504_c), EC 4.1.2.25
   Dihydroneopterin <-> Glycolaldehyde + 6-hydroxymethyl dihydropterin  (cytosol)
   Genes: 1390373_._4_._peg_._208

2. ATP:2-amino-4-hydroxy-6-hydroxymethyl-7,8-dihydropteridine 6'-pyrophosphotransferase (rxn02503_c), EC 2.7.6.3
   ATP + 6-hydroxymethyl dihydropterin <-> AMP + H+ + 2-Amino-4-hydroxy-6-hydroxymethyl-7-8-dihydropteridinediphosphate  (cytosol)
   Genes: 1390373_._4_._peg_._207

3. 2-amino-4-hydroxy-6-hydroxymethyl-7,8-dihydropteridine-diphosphate:4-aminobenzoate 2-amino-4-hydroxydihydropteridine-6-methenyltransferase (rxn02201_c), EC 2.5.1.15
   ABEE + 2-Amino-4-hydroxy-6-hydroxymethyl-7-8-dihydropteridinediphosphate -> PPi + H+ + Dihydropteroate  (cytosol)
   Genes: 1390373_._4_._peg_._201 or 1390373_._4_._peg_._776

4. 2-amino-4-hydroxy-6-hydroxymethyl-7,8-dihydropteridine:4-aminobenzoate 2-amino-4-hydroxydihydropteridine-6-methenyltransferase (rxn02200_c), EC 2.5.1.15
   ABEE + 6-hydroxymethyl dihydropterin <-> H2O + Dihydropteroate  (cytosol)
   Genes: 1390373_._4_._peg_._201 or 1390373_._4_._peg_._776

5. 7,8-dihydropteroate:L-glutamate ligase (ADP-forming) (rxn01603_c), EC 6.3.2.12, 6.3.2.17
   ATP + L-Glutamate + Dihydropteroate -> ADP + Phosphate + H+ + Dihydrofolate  (cytosol)
   Genes: (1390373_._4_._peg_._204 or 1390373_._4_._peg_._2993 or 1390373_._4_._peg_._2994) and (1390373_._4_._peg_._204 or 1390373_._4_._peg_._2993 or 1390373_._4_._peg_._2994)

6. GTP 8,9-hydrolase (rxn00302_c), EC 3.5.4.16
   H2O + GTP -> Formamidopyrimidine nucleoside triphosphate  (cytosol)
   Genes: (1390373_._4_._peg_._205 or 1390373_._4_._peg_._206) or (1390373_._4_._peg_._3045 or 1390373_._4_._peg_._3046)

7. formamidopyrimidine nucleoside triphosphate amidohydrolase (rxn03419_c), EC 3.5.4.16
   H2O + Formamidopyrimidine nucleoside triphosphate <-> Formate + H+ + 2,5-Diaminopyrimidine nucleoside triphosphate  (cytosol)
   Genes: (1390373_._4_._peg_._205 or 1390373_._4_._peg_._206) or (1390373_._4_._peg_._3045 or 1390373_._4_._peg_._3046)

8. 2,5-Diaminopyrimidine nucleoside triphosphate mutase (rxn03421_c), EC 3.5.4.16
   2,5-Diaminopyrimidine nucleoside triphosphate <-> 2,5-Diamino-6-(5'-triphosphoryl-3',4'-trihydroxy-2'-oxopentyl)- amino-4-oxopyrimidine  (cytosol)
   Genes: (1390373_._4_._peg_._205 or 1390373_._4_._peg_._206) or (1390373_._4_._peg_._3045 or 1390373_._4_._peg_._3046)

9. 2-Amino-4-hydroxy-6-(erythro-1,2,3-trihydroxypropyl) dihydropteridine triphosphate hydrolase (rxn03174_c), EC 3.5.4.16
   2,5-Diamino-6-(5'-triphosphoryl-3',4'-trihydroxy-2'-oxopentyl)- amino-4-oxopyrimidine -> H2O + 7,8-Dihydroneopterin 3'-triphosphate  (cytosol)
   Genes: (1390373_._4_._peg_._205 or 1390373_._4_._peg_._206) or (1390373_._4_._peg_._3045 or 1390373_._4_._peg_._3046)

10. Tetrahydrofolate:L-glutamate gamma-ligase (ADP-forming) (rxn00689_c), EC 6.3.2.17
   ATP + L-Glutamate + Tetrahydrofolate -> ADP + Phosphate + H+ + THF-L-glutamate  (cytosol)
   Genes: (1390373_._4_._peg_._204 or 1390373_._4_._peg_._2993 or 1390373_._4_._peg_._2994) and (1390373_._4_._peg_._204 or 1390373_._4_._peg_._2993 or 1390373_._4_._peg_._2994)

Genes: 1390373_._4_._peg_._201, 1390373_._4_._peg_._776, 1390373_._4_._peg_._208, 1390373_._4_._peg_._205, 1390373_._4_._peg_._206, 1390373_._4_._peg_._3045, 1390373_._4_._peg_._3046, 1390373_._4_._peg_._207, 1390373_._4_._peg_._204, 1390373_._4_._peg_._2993, 1390373_._4_._peg_._2994